One subsystem of AGORA2 Streptococcus pneumoniae EU NP04, a genome-scale metabolic model of Streptococcus pneumoniae EU NP04, version 2.01: 143 reactions and 117 genes.

reaction | equation | compartment | EC | gene rule | PMID
4-aminobenzoic acid transport via proton symport | 4-Aminobenzoate [extracellular space] + H+ [extracellular space] -> 4-Aminobenzoate [cytosol] + H+ [cytosol] | several | - | - | -
Acetaldehyde Reversible Transport | Acetaldehyde [extracellular space] <-> Acetaldehyde [cytosol] | several | - | - | -
N-acetylglucosamine transport via proton symport irreversible | N-acetyl-D-glucosamine [extracellular space] + H+ [extracellular space] -> N-acetyl-D-glucosamine [cytosol] + H+ [cytosol] | several | - | - | -
N-Acetyl-D-glucosamine transport via PEP:Pyr PTS | N-acetyl-D-glucosamine [extracellular space] + Phosphoenolpyruvate [cytosol] -> N-acetyl-D-glucosamine 6-phosphate(2-) [cytosol] + Pyruvate [cytosol] | several | 2.7.1.69 | CN48_RS11440 and CN48_RS11440 and unknown gene and CN48_RS09195 | -
N-acetylneuraminic acid uptake via ABC transporter | N-acetylneuraminate [extracellular space] + ATP [cytosol] + H2O [cytosol] -> N-acetylneuraminate [cytosol] + ADP [cytosol] + H+ [cytosol] + phosphate [cytosol] | several | - | - | -
acetate transporter | Acetate [extracellular space] <-> Acetate [cytosol] | several | - | - | -
adenine transport in via proton symport | Adenine [extracellular space] + H+ [extracellular space] -> Adenine [cytosol] + H+ [cytosol] | several | - | - | -
L-alanyl-L-aspartate transport via ABC system | L-alanyl-L-aspartate [extracellular space] + ATP [cytosol] + H2O [cytosol] -> ADP [cytosol] + L-alanyl-L-aspartate [cytosol] + H+ [cytosol] + phosphate [cytosol] | several | - | CN48_RS12460 or CN48_RS12470 or CN48_RS12465 or (CN48_RS07750 or CN48_RS14430 or CN48_RS10730 or CN48_RS05445 or CN48_RS12480) | -
L-alanyl-L-glutamine transport via ABC system | L-alanyl-L-glutamine [extracellular space] + ATP [cytosol] + H2O [cytosol] -> ADP [cytosol] + L-alanyl-L-glutamine [cytosol] + H+ [cytosol] + phosphate [cytosol] | several | - | CN48_RS12460 or CN48_RS12470 or CN48_RS12465 or (CN48_RS12480 or CN48_RS14430 or CN48_RS05445 or CN48_RS10730 or CN48_RS07750) | -
L-alanyl-L-glutamate transport via ABC system | L-alanyl-L-glutamate [extracellular space] + ATP [cytosol] + H2O [cytosol] -> ADP [cytosol] + L-alanyl-L-glutamate [cytosol] + H+ [cytosol] + phosphate [cytosol] | several | - | CN48_RS12460 or CN48_RS12470 or CN48_RS12465 or (CN48_RS07750 or CN48_RS14430 or CN48_RS10730 or CN48_RS05445 or CN48_RS12480) | -
L-alanylglycine transport via ABC system | L-alanylglycine [extracellular space] + ATP [cytosol] + H2O [cytosol] -> ADP [cytosol] + L-alanylglycine [cytosol] + H+ [cytosol] + phosphate [cytosol] | several | - | CN48_RS12460 or CN48_RS12470 or CN48_RS12465 or (CN48_RS05445 or CN48_RS14430 or CN48_RS10730 or CN48_RS07750 or CN48_RS12480) | -
L-alanyl-L-histidine transport via ABC system | L-alanyl-L-histidine [extracellular space] + ATP [cytosol] + H2O [cytosol] -> ADP [cytosol] + L-alanyl-L-histidine [cytosol] + H+ [cytosol] + phosphate [cytosol] | several | - | CN48_RS12460 or CN48_RS12470 or CN48_RS12465 or (CN48_RS12480 or CN48_RS07750 or CN48_RS14430 or CN48_RS10730 or CN48_RS05445) | -
L-alanyl-L-leucine transport via ABC system | L-alanyl-L-leucine [extracellular space] + ATP [cytosol] + H2O [cytosol] -> ADP [cytosol] + L-alanyl-L-leucine [cytosol] + H+ [cytosol] + phosphate [cytosol] | several | - | CN48_RS12460 or CN48_RS12470 or CN48_RS12465 or (CN48_RS05445 or CN48_RS14430 or CN48_RS10730 or CN48_RS07750 or CN48_RS12480) | -
L-alanyl-L-threonine transport via ABC system | L-alanyl-L-threonine [extracellular space] + ATP [cytosol] + H2O [cytosol] -> ADP [cytosol] + L-alanyl-L-threonine [cytosol] + H+ [cytosol] + phosphate [cytosol] | several | - | CN48_RS12460 or CN48_RS12470 or CN48_RS12465 or (CN48_RS14430 or CN48_RS05445 or CN48_RS10730 or CN48_RS07750 or CN48_RS12480) | -
L-Alanine Reversible Transport via Proton Symport | L-alanine [extracellular space] + H+ [extracellular space] <-> L-alanine [cytosol] + H+ [cytosol] | several | - | - | -
arbutin transport via PEP:Pyr PTS | Arbutin [extracellular space] + Phosphoenolpyruvate [cytosol] -> Arbutin 6-phosphate [cytosol] + Pyruvate [cytosol] | several | - | CN48_RS09195 and unknown gene and CN48_RS06375 and CN48_RS06375 and CN48_RS06375 | -
L-arabinose transport via ABC system | L-arabinose [extracellular space] + ATP [cytosol] + H2O [cytosol] -> ADP [cytosol] + L-arabinose [cytosol] + H+ [cytosol] + phosphate [cytosol] | several | 3.6.3.17 | ((CN48_RS11975 or CN48_RS12510) and (CN48_RS12500 or CN48_RS11965) and (CN48_RS12505 or CN48_RS11970 or CN48_RS04285)) or CN48_RS11000 | -
L-arginine transport via ABC system | L-arginine [extracellular space] + ATP [cytosol] + H2O [cytosol] -> ADP [cytosol] + L-arginine [cytosol] + H+ [cytosol] + phosphate [cytosol] | several | 3.6.3.21 | 760880.3.515_30.peg or 760880.3.880_30.peg | -
Y+Lat2 Utilized Transport | L-arginine [extracellular space] + Ornithine [cytosol] <-> L-arginine [cytosol] + Ornithine [extracellular space] | several | - | 760880.3.2066.peg | -
L arginine transport in via proton symport | L-arginine [extracellular space] + H+ [extracellular space] -> L-arginine [cytosol] + H+ [cytosol] | several | - | - | -
L-asparagine reversible transport via proton symport | L-asparagine [extracellular space] + H+ [extracellular space] <-> L-asparagine [cytosol] + H+ [cytosol] | several | - | - | -
L-aspartate reversible transport via proton symport | L-aspartate [extracellular space] + H+ [extracellular space] <-> L-aspartate [cytosol] + H+ [cytosol] | several | - | - | -
Biotin transport via ABC system | ATP [cytosol] + Biotin [extracellular space] + H2O [cytosol] -> ADP [cytosol] + Biotin [cytosol] + H+ [cytosol] + phosphate [cytosol] | several | - | 760880.3.847_16.peg | -
Calcium transport via proton antiport, irreversible | calcium(2+) [extracellular space] + H+ [cytosol] -> calcium(2+) [cytosol] + H+ [extracellular space] | several | - | - | -
cadmium transport out via ABC system | ATP [cytosol] + Cadmium [cytosol] + H2O [cytosol] -> ADP [cytosol] + Cadmium [extracellular space] + H+ [cytosol] + phosphate [cytosol] | several | 3.6.3.3, 3.6.3.46 | CN48_RS07180 or CN48_RS13205 | -
cadmium transport out via antiport, reversible | Cadmium [cytosol] + H+ [extracellular space] + potassium [extracellular space] <-> Cadmium [extracellular space] + H+ [cytosol] + potassium [cytosol] | several | - | CN48_RS12310 | -
potassium transport via uniport reversible (facilitated diffusion) | potassium [extracellular space] <-> potassium [cytosol] | several | - | - | -
potassium proton antiporter irreversible | H+ [extracellular space] + potassium [cytosol] -> H+ [cytosol] + potassium [extracellular space] | several | - | (CN48_RS04225 or CN48_RS05915) or (CN48_RS05920 or CN48_RS04230) | -
Zinc transport out via antiport | H+ [extracellular space] + potassium [extracellular space] + Zinc [cytosol] <-> H+ [cytosol] + potassium [cytosol] + Zinc [extracellular space] | several | - | CN48_RS12310 | -
zinc transport via ABC system | ATP [cytosol] + H2O [cytosol] + Zinc [extracellular space] -> ADP [cytosol] + H+ [cytosol] + phosphate [cytosol] + Zinc [cytosol] | several | 3.6.3.5 | CN48_RS13560 and unknown gene and CN48_RS13565 | -
cellobiose transport via PEPPyr PTS | cellobiose [extracellular space] + Phosphoenolpyruvate [cytosol] -> 6-Phospho-beta-D-glucosyl-(1,4)-D-glucose [cytosol] + Pyruvate [cytosol] | several | - | ((CN48_RS12040 or CN48_RS05025 or CN48_RS12740) and (CN48_RS12035 or CN48_RS05890 or CN48_RS12060 or CN48_RS05035 or CN48_RS12730)) or (CN48_RS12735 or CN48_RS05030 or CN48_RS12045) | -
L-cysteinylglycine transport via ABC system | ATP [cytosol] + L-cysteinylglycine [extracellular space] + H2O [cytosol] -> ADP [cytosol] + L-cysteinylglycine [cytosol] + H+ [cytosol] + phosphate [cytosol] | several | - | CN48_RS12460 or CN48_RS12470 or CN48_RS12465 or (CN48_RS07750 or CN48_RS10730 or CN48_RS14430 or CN48_RS05445 or CN48_RS12480) | -
CO2 Transporter via Diffusion | CO2 [extracellular space] <-> CO2 [cytosol] | several | - | - | -
cobalt transport in/out via permease (no H+) | Co2+ [cytosol] <-> Co2+ [extracellular space] | several | - | CN48_RS11760 or CN48_RS04730 | -
L-cysteine transport via ABC system | ATP [cytosol] + L-cysteine [extracellular space] + H2O [cytosol] -> ADP [cytosol] + L-cysteine [cytosol] + H+ [cytosol] + phosphate [cytosol] | several | 3.6.3.21 | 760880.3.252_19.peg or 760880.3.669_19.peg | -
M-diaminopimelic acid ABC transport | meso-2,6-Diaminoheptanedioate [extracellular space] + ATP [cytosol] + H2O [cytosol] -> meso-2,6-Diaminoheptanedioate [cytosol] + ADP [cytosol] + H+ [cytosol] + phosphate [cytosol] | several | - | - | -
Gemcitabine (2,2-difluorodeoxycytidine) Purine nucleoside ABC transporter | ATP [cytosol] + Gemcitabine [extracellular space] + H2O [cytosol] -> ADP [cytosol] + Gemcitabine [cytosol] + H+ [cytosol] + phosphate [cytosol] | several | - | 760880.3.904_24.peg or 760880.3.905_25.peg | -
2,2-Difluorodeoxyuridine export | 2,2-Difluorodeoxyuridine [cytosol] -> 2,2-Difluorodeoxyuridine [extracellular space] | several | - | 760880.3.904_24.peg or 760880.3.905_25.peg | -
ethanol reversible transport via proton symport | Ethanol [extracellular space] + H+ [extracellular space] <-> Ethanol [cytosol] + H+ [cytosol] | several | - | - | -
iron (II) transport via ABC system | ATP [cytosol] + Fe2+ [extracellular space] + H2O [cytosol] -> ADP [cytosol] + Fe2+ [cytosol] + H+ [cytosol] + phosphate [cytosol] | several | - | - | -
iron (III) transport via ABC system | ATP [cytosol] + Fe3+ [extracellular space] + H2O [cytosol] -> ADP [cytosol] + Fe3+ [cytosol] + H+ [cytosol] + phosphate [cytosol] | several | 3.6.3.30 | - | -
formate transport via diffusion | Formate [extracellular space] <-> Formate [cytosol] | several | - | - | -
D-fructose transport via PEP:Pyr PTS | D-Fructose [extracellular space] + Phosphoenolpyruvate [cytosol] -> D-Fructose 1-phosphate [cytosol] + Pyruvate [cytosol] | several | - | CN48_RS07860 and CN48_RS09195 and unknown gene and CN48_RS07860 and CN48_RS07860 | -
Transport of D-Fructose via Uniport | D-Fructose [extracellular space] <-> D-Fructose [cytosol] | several | - | - | -
Galactitol transport via PEP:Pyr PTS | galactitol [extracellular space] + Phosphoenolpyruvate [cytosol] -> Galactitol 1-phosphate [cytosol] + Pyruvate [cytosol] | several | - | unknown genes and CN48_RS09195 | -
D-galactose transport via ABC system | ATP [cytosol] + D-Galactose [extracellular space] + H2O [cytosol] -> ADP [cytosol] + D-Galactose [cytosol] + H+ [cytosol] + phosphate [cytosol] | several | 3.6.3.17 | - | -
D-glucosamine transport via PEP:Pyr PTS | D-Glucosamine [extracellular space] + Phosphoenolpyruvate [cytosol] -> D-Glucosamine 6-phosphate [cytosol] + Pyruvate [cytosol] | several | - | CN48_RS09195 and unknown gene | -
glucuronate transport in via proton symport | D-glucuronate [extracellular space] + H+ [extracellular space] <-> D-glucuronate [cytosol] + H+ [cytosol] | several | - | - | -
D-glucose transport via ABC system | ATP [cytosol] + D-glucose [extracellular space] + H2O [cytosol] -> ADP [cytosol] + D-glucose [cytosol] + H+ [cytosol] + phosphate [cytosol] | several | 3.6.3.17 | ((CN48_RS11975 or CN48_RS12510) and (CN48_RS11970 or CN48_RS12505 or CN48_RS04285) and (CN48_RS11965 or CN48_RS12500)) or CN48_RS11000 | -
D-glucose transport via PEP:Pyr PTS | D-glucose [extracellular space] + Phosphoenolpyruvate [cytosol] -> D-Glucose 6-phosphate [cytosol] + Pyruvate [cytosol] | several | - | (unknown gene and CN48_RS09195 and unknown genes or (CN48_RS07310 and CN48_RS07310) | -
L-glutamate transport via proton symport, reversible | L-glutamate [extracellular space] + H+ [extracellular space] <-> L-glutamate [cytosol] + H+ [cytosol] | several | - | - | -
Glycyl-L-asparagine transport via ABC system | ATP [cytosol] + Glycyl-L-asparagine [extracellular space] + H2O [cytosol] -> ADP [cytosol] + Glycyl-L-asparagine [cytosol] + H+ [cytosol] + phosphate [cytosol] | several | - | CN48_RS12460 or CN48_RS12470 or CN48_RS12465 or (CN48_RS12480 or CN48_RS14430 or CN48_RS05445 or CN48_RS10730 or CN48_RS07750) | -
Glycyl-L-aspartate transport via ABC system | ATP [cytosol] + Glycyl-L-aspartate [extracellular space] + H2O [cytosol] -> ADP [cytosol] + Glycyl-L-aspartate [cytosol] + H+ [cytosol] + phosphate [cytosol] | several | - | CN48_RS12460 or CN48_RS12470 or CN48_RS12465 or (CN48_RS07750 or CN48_RS05445 or CN48_RS14430 or CN48_RS10730 or CN48_RS12480) | -
Glycine betaine transport via ABC system | ATP [cytosol] + glycine betaine [extracellular space] + H2O [cytosol] -> ADP [cytosol] + glycine betaine [cytosol] + H+ [cytosol] + phosphate [cytosol] | several | - | CN48_RS12330 or CN48_RS12325 | -
Gly-Cys ABC transporter | ATP [cytosol] + Gly-Cys [extracellular space] + H2O [cytosol] -> ADP [cytosol] + Gly-Cys [cytosol] + H+ [cytosol] + phosphate [cytosol] | several | - | CN48_RS12460 or CN48_RS12470 or CN48_RS12465 or (CN48_RS07750 or CN48_RS14430 or CN48_RS05445 or CN48_RS10730 or CN48_RS12480) | -
Glycerol Transport via Channel | Glycerol [cytosol] <-> Glycerol [extracellular space] | several | - | CN48_RS13605 | -
Glycyl-L-glutamine transport via ABC system | ATP [cytosol] + Glycyl-L-glutamine [extracellular space] + H2O [cytosol] -> ADP [cytosol] + Glycyl-L-glutamine [cytosol] + H+ [cytosol] + phosphate [cytosol] | several | - | CN48_RS12460 or CN48_RS12470 or CN48_RS12465 or (CN48_RS10730 or CN48_RS14430 or CN48_RS05445 or CN48_RS07750 or CN48_RS12480) | -
Glycyl-L-glutamate transport via ABC system | ATP [cytosol] + Glycyl-L-glutamate [extracellular space] + H2O [cytosol] -> ADP [cytosol] + Glycyl-L-glutamate [cytosol] + H+ [cytosol] + phosphate [cytosol] | several | - | CN48_RS12460 or CN48_RS12470 or CN48_RS12465 or (CN48_RS07750 or CN48_RS14430 or CN48_RS10730 or CN48_RS05445 or CN48_RS12480) | -
Transport of Glycylleucine by the Apical Pept1 Amino Acid Transporters | Glycylleucine [extracellular space] + H+ [extracellular space] -> Glycylleucine [cytosol] + H+ [cytosol] | several | - | CN48_RS12460 or CN48_RS12470 or CN48_RS12465 or (CN48_RS07750 or CN48_RS14430 or CN48_RS05445 or CN48_RS10730 or CN48_RS12480) | -
Glycyl-L-methionine transport via ABC system | ATP [cytosol] + Glycyl-L-methionine [extracellular space] + H2O [cytosol] -> ADP [cytosol] + Glycyl-L-methionine [cytosol] + H+ [cytosol] + phosphate [cytosol] | several | - | CN48_RS12460 or CN48_RS12470 or CN48_RS12465 or (CN48_RS12480 or CN48_RS10730 or CN48_RS14430 or CN48_RS05445 or CN48_RS07750) | -
Glycyl-L-phenylalanine transport via ABC system | ATP [cytosol] + Glycylphenylalanine [extracellular space] + H2O [cytosol] -> ADP [cytosol] + Glycylphenylalanine [cytosol] + H+ [cytosol] + phosphate [cytosol] | several | - | CN48_RS12460 or CN48_RS12470 or CN48_RS12465 or (CN48_RS07750 or CN48_RS14430 or CN48_RS05445 or CN48_RS10730 or CN48_RS12480) | -
Glycyl-L-proline transport via ABC system | ATP [cytosol] + Glycylproline [extracellular space] + H2O [cytosol] -> ADP [cytosol] + Glycylproline [cytosol] + H+ [cytosol] + phosphate [cytosol] | several | - | CN48_RS12460 or CN48_RS12470 or CN48_RS12465 or (CN48_RS12480 or CN48_RS14430 or CN48_RS10730 or CN48_RS05445 or CN48_RS07750) | -
Glycyl-L-tyrosine transport via ABC system | ATP [cytosol] + Glycyl-L-tyrosine [extracellular space] + H2O [cytosol] -> ADP [cytosol] + Glycyl-L-tyrosine [cytosol] + H+ [cytosol] + phosphate [cytosol] | several | - | CN48_RS12460 or CN48_RS12470 or CN48_RS12465 or (CN48_RS07750 or CN48_RS05445 or CN48_RS14430 or CN48_RS10730 or CN48_RS12480) | -
H2O Transport via Diffusion | H2O [extracellular space] <-> H2O [cytosol] | several | - | - | -
Heme transport via ABC system | ATP [cytosol] + H2O [cytosol] + Protoheme [extracellular space] -> ADP [cytosol] + H+ [cytosol] + Protoheme [cytosol] + phosphate [cytosol] | several | 3.6.3.41 | - | -
Mercury (Hg+2) ABC transporter | ATP [cytosol] + H2O [cytosol] + Hg2+ [cytosol] -> ADP [cytosol] + H+ [cytosol] + Hg2+ [extracellular space] + phosphate [cytosol] | several | - | CN48_RS13205 or CN48_RS07180 | -
L-histidine reversible transport via proton symport | H+ [extracellular space] + L-histidine [extracellular space] <-> H+ [cytosol] + L-histidine [cytosol] | several | - | - | -
Hydroxymethylpyrimidine transport via ABC | 4-Amino-5-hydroxymethyl-2-methylpyrimidine [extracellular space] + ATP [cytosol] + H2O [cytosol] -> 4-Amino-5-hydroxymethyl-2-methylpyrimidine [cytosol] + ADP [cytosol] + H+ [cytosol] + phosphate [cytosol] | several | - | 760880.3.788_28.peg | -
L-isoleucine transport via ABC system | ATP [cytosol] + H2O [cytosol] + L-isoleucine [extracellular space] -> ADP [cytosol] + H+ [cytosol] + L-isoleucine [cytosol] + phosphate [cytosol] | several | - | 760880.3.814_22.peg or 760880.3.816_23.peg or 760880.3.817_26.peg or 760880.3.818_25.peg or 760880.3.819_24.peg | -
Transport of L-Isoleucine  via Diffusion | L-isoleucine [extracellular space] <-> L-isoleucine [cytosol] | several | - | 760880.3.250_29.peg | -
L isoleucine transport in via proton symport | H+ [extracellular space] + L-isoleucine [extracellular space] -> H+ [cytosol] + L-isoleucine [cytosol] | several | - | CN48_RS06595 | -
Transport of L-Isoleucine  via Sodium Symport | L-isoleucine [extracellular space] + Sodium [extracellular space] -> L-isoleucine [cytosol] + Sodium [cytosol] | several | - | 760880.3.676_27.peg | -
Inulin import through ABC transport system | ATP [cytosol] + H2O [cytosol] + Chicory inulin [extracellular space] -> ADP [cytosol] + H+ [cytosol] + Chicory inulin [cytosol] + phosphate [cytosol] | several | - | - | -
Lactose transport via PEP:Pyr PTS | Lactose [extracellular space] + Phosphoenolpyruvate [cytosol] -> Lactose 6-phosphate [cytosol] + Pyruvate [cytosol] | several | 2.8.3.1 | (CN48_RS09230 or CN48_RS05910) or (CN48_RS09235 or CN48_RS05900) or (CN48_RS09230 or CN48_RS05910) | -
L-leucine transport via ABC system | ATP [cytosol] + H2O [cytosol] + L-leucine [extracellular space] -> ADP [cytosol] + H+ [cytosol] + L-leucine [cytosol] + phosphate [cytosol] | several | - | 760880.3.814_22.peg or 760880.3.816_23.peg or 760880.3.817_26.peg or 760880.3.818_25.peg or 760880.3.819_24.peg | -
L-leucine reversible transport via proton symport | H+ [extracellular space] + L-leucine [extracellular space] <-> H+ [cytosol] + L-leucine [cytosol] | several | - | CN48_RS06595 | -
Transport of L-Leucine via Sodium Symport | L-leucine [extracellular space] + Sodium [extracellular space] -> L-leucine [cytosol] + Sodium [cytosol] | several | - | 760880.3.676_27.peg | -
L-lysine reversible transport via proton symport | H+ [extracellular space] + L-lysine [extracellular space] <-> H+ [cytosol] + L-lysine [cytosol] | several | - | 760880.3.514_28.peg | -
L-Lactate Reversible Transport via Proton Symport | H+ [extracellular space] + L-lactate [extracellular space] <-> H+ [cytosol] + L-lactate [cytosol] | several | - | - | -
maltohexaose transport via ABC system | ATP [cytosol] + H2O [cytosol] + Maltohexaose [extracellular space] -> ADP [cytosol] + H+ [cytosol] + Maltohexaose [cytosol] + phosphate [cytosol] | several | - | CN48_RS13250 or CN48_RS13255 or CN48_RS13245 | -
Maltotriose transport via ABC system | ATP [cytosol] + H2O [cytosol] + maltotriose [extracellular space] -> ADP [cytosol] + H+ [cytosol] + maltotriose [cytosol] + phosphate [cytosol] | several | 3.6.3 | CN48_RS13255 and CN48_RS13245 and CN48_RS13250 and unknown gene | -
maltose transport via ABC system | ATP [cytosol] + H2O [cytosol] + Maltose [extracellular space] -> ADP [cytosol] + H+ [cytosol] + Maltose [cytosol] + phosphate [cytosol] | several | 3.6.3.19 | ((CN48_RS11975 or CN48_RS12510) and (CN48_RS04285 or CN48_RS11970 or CN48_RS12505) and (CN48_RS11965 or CN48_RS12500)) or CN48_RS11000 or (CN48_RS13245 and CN48_RS13250 and CN48_RS13255) | -
maltose transport via PEP:Pyr PTS | Maltose [extracellular space] + Phosphoenolpyruvate [cytosol] -> Maltose 6-phosphate [cytosol] + Pyruvate [cytosol] | several | - | unknown gene and CN48_RS07310 and CN48_RS09195 and CN48_RS07310 | -
mannotriose transport via ABC transporter | ATP [cytosol] + H2O [cytosol] + mannotriose (beta-1,4) [extracellular space] -> ADP [cytosol] + H+ [cytosol] + mannotriose (beta-1,4) [cytosol] + phosphate [cytosol] | several | - | - | -
D-mannose transport via PEP:Pyr PTS | D-Mannose [extracellular space] + Phosphoenolpyruvate [cytosol] -> D-Mannose 6-phosphate [cytosol] + Pyruvate [cytosol] | several | - | (CN48_RS05190 or CN48_RS13515) or (CN48_RS05200 and (CN48_RS13520 or CN48_RS05195) and unknown gene and CN48_RS05200 and CN48_RS09195) | -
L-methionyl-L-alanine transport via ABC system | ATP [cytosol] + H2O [cytosol] + L-methionyl-L-alanine [extracellular space] -> ADP [cytosol] + H+ [cytosol] + L-methionyl-L-alanine [cytosol] + phosphate [cytosol] | several | - | CN48_RS12460 or CN48_RS12470 or CN48_RS12465 or (CN48_RS12480 or CN48_RS14430 or CN48_RS05445 or CN48_RS10730 or CN48_RS07750) | -
D-methionine transport via ABC system | ATP [cytosol] + H2O [cytosol] + D-Methionine [extracellular space] -> ADP [cytosol] + H+ [cytosol] + D-Methionine [cytosol] + phosphate [cytosol] | several | - | CN48_RS04590 and unknown gene and CN48_RS04575 | -
L-methionine S-oxide transport via ABC system | ATP [cytosol] + H2O [cytosol] + L-Methionine Sulfoxide [extracellular space] -> ADP [cytosol] + H+ [cytosol] + L-Methionine Sulfoxide [cytosol] + phosphate [cytosol] | several | - | unknown gene and CN48_RS04590 and CN48_RS04575 | -
L-methionine R-oxide transport via ABC system | ATP [cytosol] + H2O [cytosol] + L-methionine-R-sulfoxide [extracellular space] -> ADP [cytosol] + H+ [cytosol] + L-methionine-R-sulfoxide [cytosol] + phosphate [cytosol] | several | - | CN48_RS04590 and unknown gene and CN48_RS04575 | -
L-methionine transport via ABC system | ATP [cytosol] + H2O [cytosol] + L-methionine [extracellular space] -> ADP [cytosol] + H+ [cytosol] + L-methionine [cytosol] + phosphate [cytosol] | several | - | 760880.3.1354_23.peg or 760880.3.1901_23.peg or 760880.3.253_25.peg or 760880.3.255_23.peg or 760880.3.256_24.peg or 760880.3.52_23.peg or 760880.3.539_26.peg or 760880.3.541_27.peg or 760880.3.542_28.peg or 760880.3.761_23.peg | -
Menaquinone secretion (menaquinone 7) | Menaquinone 7 [extracellular space] -> Menaquinone 7 [cytosol] | several | - | - | -
mannitol transport via PEP:Pyr PTS | D-Mannitol [extracellular space] + Phosphoenolpyruvate [cytosol] -> D-Mannitol 1-phosphate [cytosol] + Pyruvate [cytosol] | several | - | unknown genes and CN48_RS09195 | -
manganese transport via ABC system | ATP [cytosol] + H2O [cytosol] + Mn2+ [extracellular space] -> ADP [cytosol] + H+ [cytosol] + Mn2+ [cytosol] + phosphate [cytosol] | several | 3.6.3.35 | CN48_RS11270 and CN48_RS11265 and unknown gene and CN48_RS11275 | -
Nicotinic acid transport in via ABC transporter | ATP [cytosol] + H2O [cytosol] + Nicotinate [extracellular space] -> ADP [cytosol] + H+ [cytosol] + Nicotinate [cytosol] + phosphate [cytosol] | several | - | 760880.3.1273.peg | -
Sodium Proton Antiporter (H:Na Is 1:1) | H+ [extracellular space] + Sodium [cytosol] <-> H+ [cytosol] + Sodium [extracellular space] | several | - | CN48_RS06775 or (unknown gene and CN48_RS06775) | -
Nicotinamide transport by proton symport reversible | H+ [cytosol] + Nicotinamide [cytosol] <-> H+ [extracellular space] + Nicotinamide [extracellular space] | several | - | - | -
Transport of Ammonium ion | Ammonium [extracellular space] <-> Ammonium [cytosol] | several | 3.2.1.18 | - | -
NMN permease | NMN [extracellular space] -> NMN [cytosol] | several | - | 760880.3.1876_8.peg | -
O2 transport in via diffusion | O2 [extracellular space] -> O2 [cytosol] | several | - | - | -
Lead (Pb+2) ABC transporter | ATP [cytosol] + H2O [cytosol] + Lead [cytosol] -> ADP [cytosol] + H+ [cytosol] + Lead [extracellular space] + phosphate [cytosol] | several | - | CN48_RS07180 or CN48_RS13205 | -
phosphate transport via ABC system | ATP [cytosol] + H2O [cytosol] + phosphate [extracellular space] -> ADP [cytosol] + H+ [cytosol] + 2 phosphate [cytosol] | several | 3.6.3.27 | (CN48_RS13125 or CN48_RS10165) and (CN48_RS10145 or CN48_RS10150 or CN48_RS13140) and (CN48_RS10160 or CN48_RS13130) and (CN48_RS13135 or CN48_RS10155) | -
PIt7ir | 3 Sodium [extracellular space] + phosphate [extracellular space] -> 3 Sodium [cytosol] + phosphate [cytosol] | several | - | CN48_RS05990 | -
Pantothenate transport via ECF transporter | ATP [cytosol] + H2O [cytosol] + (R)-Pantothenate [extracellular space] -> ADP [cytosol] + H+ [cytosol] + phosphate [cytosol] + (R)-Pantothenate [cytosol] | several | - | - | -
Active Transport | Sodium [extracellular space] + (R)-Pantothenate [extracellular space] <-> Sodium [cytosol] + (R)-Pantothenate [cytosol] | several | - | - | -
L-proline transport via ABC system | ATP [cytosol] + H2O [cytosol] + L-proline [extracellular space] -> ADP [cytosol] + H+ [cytosol] + phosphate [cytosol] + L-proline [cytosol] | several | - | CN48_RS12330 or CN48_RS12325 | -
Putrescine-ABC transport | ATP [cytosol] + H2O [cytosol] + Putrescine [extracellular space] -> ADP [cytosol] + H+ [cytosol] + phosphate [cytosol] + Putrescine [cytosol] | several | 3.6.3.31 | CN48_RS10110 and unknown genes and CN48_RS10105 and CN48_RS10100 and unknown genes | -
Pyridoxine transport via ECF transporter | ATP [cytosol] + H2O [cytosol] + Pyridoxine [extracellular space] -> ADP [cytosol] + H+ [cytosol] + phosphate [cytosol] + Pyridoxine [cytosol] | several | - | - | -
Ubiquinone-8 uptake via ABC transporter | ATP [cytosol] + H2O [cytosol] + Ubiquinone-8 [extracellular space] -> ADP [cytosol] + H+ [cytosol] + phosphate [cytosol] + Ubiquinone-8 [cytosol] | several | - | - | -
raffinose transport via ABC system (import) | ATP [cytosol] + H2O [cytosol] + Raffinose [extracellular space] -> ADP [cytosol] + H+ [cytosol] + phosphate [cytosol] + Raffinose [cytosol] | several | - | - | -
riboflavin transport in via proton symport reversible | H+ [extracellular space] + Riboflavin [extracellular space] <-> H+ [cytosol] + Riboflavin [cytosol] | several | - | CN48_RS05955 | -
Riboflavin Transport (ATP Dependent) | ATP [cytosol] + H2O [cytosol] + Riboflavin [extracellular space] -> ADP [cytosol] + H+ [cytosol] + phosphate [cytosol] + Riboflavin [cytosol] | several | - | 760880.3.544.peg | -
salicin transport via PEP:Pyr PTS | Phosphoenolpyruvate [cytosol] + Salicin [extracellular space] -> Pyruvate [cytosol] + Salicin 6-phosphate [cytosol] | several | - | unknown gene and CN48_RS09195 and CN48_RS06375 and CN48_RS06375 and CN48_RS06375 | -
D sorbitol transport via PEPPyr PTS | Phosphoenolpyruvate [cytosol] + D-glucitol [extracellular space] -> Pyruvate [cytosol] + D-Sorbitol 6-phosphate [cytosol] | several | - | unknown genes and CN48_RS09195 and unknown gene | -
sulfate transport in via proton symport | H+ [extracellular space] + sulfate [extracellular space] <-> H+ [cytosol] + sulfate [cytosol] | several | - | - | -
spermidine transport via ABC system | ATP [cytosol] + H2O [cytosol] + Spermidine [extracellular space] -> ADP [cytosol] + H+ [cytosol] + phosphate [cytosol] + Spermidine [cytosol] | several | 3.6.3.31 | CN48_RS10110 and CN48_RS10105 and unknown genes and CN48_RS10100 | -
Succinate transport via diffusion | Succinate [cytosol] <-> Succinate [extracellular space] | several | - | - | -
sucrose transport via PEP:Pyr PTS | Phosphoenolpyruvate [cytosol] + Sucrose [extracellular space] -> Pyruvate [cytosol] + Sucrose 6-phosphate [cytosol] | several | 2.7.1.69 | CN48_RS11620 and CN48_RS09195 and unknown gene and CN48_RS11620 | -
thiamine transport via ABC system | ATP [cytosol] + H2O [cytosol] + Thiamin [extracellular space] -> ADP [cytosol] + H+ [cytosol] + phosphate [cytosol] + Thiamin [cytosol] | several | - | 760880.3.2114_42.peg or 760880.3.2115_43.peg or 760880.3.2116_44.peg | -
L-threonine reversible transport via proton symport | H+ [extracellular space] + L-threonine [extracellular space] <-> H+ [cytosol] + L-threonine [cytosol] | several | - | - | -
Trimethylamine N-oxide transport via proton symport, reversible | H+ [extracellular space] + Trimethylamine N-oxide [extracellular space] <-> H+ [cytosol] + Trimethylamine N-oxide [cytosol] | several | - | - | -
Trimethylamine transport via proton symport, reversible | H+ [extracellular space] + trimethylamine [extracellular space] <-> H+ [cytosol] + trimethylamine [cytosol] | several | - | - | -
trehalose transport via PEP:Pyr PTS | Phosphoenolpyruvate [cytosol] + Trehalose [extracellular space] -> Pyruvate [cytosol] + alpha,alpha-Trehalose 6-phosphate [cytosol] | several | 2.7.1.69 | unknown gene and CN48_RS09195 and CN48_RS12435 and CN48_RS12435 | -
uracil transport in via proton symport | H+ [extracellular space] + uracil [extracellular space] -> H+ [cytosol] + uracil [cytosol] | several | - | CN48_RS09680 | -
L-valine transport via ABC system | ATP [cytosol] + H2O [cytosol] + L-valine [extracellular space] -> ADP [cytosol] + H+ [cytosol] + phosphate [cytosol] + L-valine [cytosol] | several | - | 760880.3.814_22.peg or 760880.3.816_23.peg or 760880.3.817_26.peg or 760880.3.818_25.peg or 760880.3.819_24.peg | -
L-Valine Transport via Diffusion (Extracellular to Cytosol) | L-valine [extracellular space] <-> L-valine [cytosol] | several | - | 760880.3.250_29.peg | -
L valine transport in via proton symport | H+ [extracellular space] + L-valine [extracellular space] -> H+ [cytosol] + L-valine [cytosol] | several | - | CN48_RS06595 | -
L-Valine Transport in via Sodium Symport | Sodium [extracellular space] + L-valine [extracellular space] -> Sodium [cytosol] + L-valine [cytosol] | several | - | 760880.3.676_27.peg | -
xanthine transport in via proton symport | H+ [extracellular space] + Xanthine [extracellular space] -> H+ [cytosol] + Xanthine [cytosol] | several | - | 760880.3.1865.peg | -
D-xylose transport via ABC system | ATP [cytosol] + H2O [cytosol] + aldehydo-D-xylose [extracellular space] -> ADP [cytosol] + H+ [cytosol] + phosphate [cytosol] + aldehydo-D-xylose [cytosol] | several | - | - | -
Free Diffusion | formaldehyde [extracellular space] <-> formaldehyde [cytosol] | several | - | - | -
Major Facilitator(MFS) TCDB:2.A.1.14.6 | Chloride [extracellular space] <-> Chloride [cytosol] | several | - | - | -
7-Aminoclonazepam transport, reversible, hypothetical reaction | 7-Aminoclonazepam [extracellular space] <-> 7-Aminoclonazepam [cytosol] | several | - | - | -
7-Amino Nitrozepam transport, reversible, hypothetical reaction | 7-Amino Nitrozepam [extracellular space] <-> 7-Amino Nitrozepam [cytosol] | several | - | - | -
Chloramphenicol transport, reversible, hypothetical reaction | Chloramphenicol [extracellular space] <-> Chloramphenicol [cytosol] | several | - | - | -
Clonazepam transport, reversible, hypothetical reaction | Clonazepam [extracellular space] <-> Clonazepam [cytosol] | several | - | - | -
Nitrosochloramphenicol transport, reversible, hypothetical reaction | Nitrosochloramphenicol [extracellular space] <-> Nitrosochloramphenicol [cytosol] | several | - | - | -
Nitrazepam transport, reversible, hypothetical reaction | Nitrazepam, Benzalin, Neozepam [extracellular space] <-> Nitrazepam, Benzalin, Neozepam [cytosol] | several | - | - | -
Copper transport via ABC system | ATP [cytosol] + Cu2+ [extracellular space] + H2O [cytosol] -> ADP [cytosol] + Cu2+ [cytosol] + H+ [cytosol] + phosphate [cytosol] | several | 3.6.3.4 | CN48_RS13205 or CN48_RS07180 | -
Copper export via ATPase | ATP [cytosol] + Cu2+ [cytosol] + H2O [cytosol] -> ADP [cytosol] + Cu2+ [extracellular space] + H+ [cytosol] + phosphate [cytosol] | several | 3.6.3, 3.6.3.4 | CN48_RS07180 or CN48_RS13205 | -
Folate Transport by ABCa11 | ATP [cytosol] + Folate [cytosol] + H2O [cytosol] -> ADP [cytosol] + Folate [extracellular space] + H+ [cytosol] + phosphate [cytosol] | several | - | 760880.3.2139_27.peg | -
Folate Transport via Proton Symport | Folate [extracellular space] + H+ [extracellular space] <-> Folate [cytosol] + H+ [cytosol] | several | - | - | -
magnesium transport via ABC system | ATP [cytosol] + H2O [cytosol] + magnesium [extracellular space] -> ADP [cytosol] + H+ [cytosol] + magnesium [cytosol] + phosphate [cytosol] | several | 3.6.3.2 | - | -
magnesium transport in/out via permease (no H+) | magnesium [cytosol] <-> magnesium [extracellular space] | several | - | CN48_RS11760 or CN48_RS04730 | -

Subsystem: Transport, extracellular